Path2Models BMID000000142481: Butirosin and neomycin biosynthesis
Organism: Listeria monocytogenes N53-1
3 reactions and 2 genes.
The model assigns no subsystems; reactions are grouped by the KEGG pathway of their KEGG reaction, so a group may be only a fragment of its pathway. Arrows are two-way because the pipeline did not curate directions.

- H(+) + beta-D-glucose 6-phosphate(2-) + ADP <=> ATP + D-glucopyranose in the intracellular. ATP:D-glucose 6-phosphotransferase (EC 2.7.1.1, 2.7.1.2), encoded by BN419_1572.
- 2 H(+) + flavin mononucleotide + NADPH <=> FMNH2 + NADP(+) in the intracellular. FMNH2:NADP+ oxidoreductase (EC 1.5.1.-, 1.5.1.29, 1.5.1.38, 1.5.1.39), encoded by BN419_2786.
- 2 H(+) + NADH(2-) + flavin mononucleotide <=> FMNH2 + NAD(+) in the intracellular. FMNH2:NAD+ oxidoreductase (EC 1.5.1.-, 1.5.1.29, 1.5.1.39, 1.5.1.41, 1.5.1.42), encoded by BN419_2786.

Genes: BN419_1572, BN419_2786